Empty model structure (CompBtBs/DenoisingFBA): Exchange and demand reactions
Organism: Homo sapiens
64 reactions.

Boundary reactions, extracellular, leaves the system: lactatex; glutamatex; aspartatex; CO2x; NH3x; ureax; guanidinoacetatex; putrescinex; biomassx; GSSGx; 2oxobutyratex; spermidinex; sperminex; 5methylTHFx; dihydrobiopterinx; creatininex; tcyntx; anthx; bAla; Homocarnosine; 4-Aminobutanoate.
Boundary reactions, extracellular, enters the system: glucosex; glutamatex; glutaminex; aspartatex; O2x; argininex; prolinex; leucinex; isoleucinex; methionine; glycinex; phenylalaninex; serinex; asparaginex; folatex; pyruvatex; putrescinex; valinex; tmlysx; tetrahydrobiopterinx; histidinex; lysinex; carnosinex; csnx; cysteinex; cyanx; threoninex; tryptophanx; tyrosinex; cystinex; 3hydroxybutanoatex; GSHx; Thymidine.
Boundary reactions, extracellular, both ways: Hx; H2Ox; UMPx; alaninex; palmitatex; carnitinex; sulfitex; CMPx.
Boundary reactions, cytosol, both ways: Pic.
Boundary reactions, cytosol, leaves the system: tcyntc.